455432.5 (emmamglass/ProbioticsAndWomensHealth): Butanoate metabolism
Organism: Nocardia terpenica
10 reactions and 20 genes.
The model file names no subsystems; reactions are grouped by the subsystem or pathway that their identifiers have in BiGG, VMH, KEGG or MetaCyc, so a group may be only a fragment of its pathway.
The model names genes by KEGG entries, such as cmb:CSW64_18790. These are probably homologs, not this organism's own genes.

1. (S,S)-Butane-2,3-diol:NAD+ oxidoreductase, EC 1.1.1.76
   (S,S)-2,3-Butanediol + NAD <=> NADH + H+ + ACTN  (cytosol)
   Genes: cmb:CSW64_18790 or ntp:CRH09_31890 or sphd:HY78_08930 or bjs:MY9_4119 or scu:SCE1572_50390 or boj:CBF45_08865 or mmar:MODMU_1341

2. Acetoin:NAD+ oxidoreductase, EC 1.1.1.-, 1.1.1.304, 1.1.1.5
   ACTN + NAD <=> DTYL + NADH + H+  (cytosol)
   Genes: cmb:CSW64_18790 or ntp:CRH09_31890 or sphd:HY78_08930 or bjs:MY9_4119 or scu:SCE1572_50390 or boj:CBF45_08865 or mmar:MODMU_1341

3. (R)-Acetoin:NAD+ oxidoreductase, EC 1.1.1.303
   (-)-acetoin + NAD <=> NADH + H+ + DTYL  (cytosol)
   Genes: scu:SCE1572_50390 or salu:DC74_7651 or vnl:D3H41_20720

4. (R,R)-Butane-2,3-diol:NAD+ oxidoreductase, EC 1.1.1.4
   BDOH + NAD <=> NADH + H+ + ACTN  (cytosol)
   Genes: scu:SCE1572_50390 or salu:DC74_7651 or vnl:D3H41_20720

5. (E)-Glutaconate CoA-transferase, EC 2.8.3.12
   (S)-2-Hydroxyglutarate + Acetyl-CoA <=> 2-Hydroxyglutaryl-CoA + Acetate  (cytosol)
   Genes: not:C7W88_20760 or ntp:CRH09_18540 or ntp:CRH09_03430 or ntp:CRH09_18535

6. (R)-Malate:NAD+ oxidoreductase (decarboxylating), EC 1.1.1.83
   D-Malate + NAD <=> NADH + CO2 + Pyruvate  (cytosol)
   Genes: ntp:CRH09_25825

7. Acetoacetate:CoA ligase (AMP-forming), EC 6.2.1.16
   ATP + CoA + Acetoacetate => PPi + AMP + H+ + Acetoacetyl-CoA  (cytosol)
   Genes: ntp:CRH09_36260

8. butanal dehydrogenase, EC 1.2.1.10, 1.2.1.57, 1.2.1.87
   Butanal + NAD + CoA <=> NADH + H+ + Butyryl-CoA  (cytosol)
   Genes: ntp:CRH09_30220 or ntp:CRH09_03200

9. Butanoyl-Coa:Phosphate Butanoyltransferase, EC 2.3.1.19
   Phosphate + Butyryl-CoA <=> Butanoylphosphate + CoA  (cytosol)
   Genes: gem:GM21_1110

10. Maleate cis-trans-isomerase, EC 5.2.1.1
   Maleate <=> Fumarate  (cytosol)
   Genes: ntp:CRH09_25920 or svi:Svir_30140